One subsystem of SRR9274786.asm1 (Gibbons-Lab/2021_microbiome_course_data), a genome-scale metabolic model of an organism or community that the file does not name: 5 reactions and 5 genes.
The model file names no subsystems; reactions are grouped by the subsystem or pathway that their identifiers have in BiGG, VMH, KEGG or MetaCyc, so a group may be only a fragment of its pathway.

reaction | equation | compartment | EC | gene rule | PMID
Dihydrodipicolinate reductase (NADH) reversible | 2,3-Dihydrodipicolinate + H+ + NADH → NAD+ + 2,3,4,5-Tetrahydrodipicolinate | cytosol | 1.3.1.26 | k141_313_8 | -
L-2,3,4,5-tetrahydrodipicolinate N2-acetyltransferase | Acetyl-CoA + H2O + 2,3,4,5-Tetrahydrodipicolinate ⇌ CoA + N-Acetyl-L-2-amino-6-oxopimelate | cytosol | 2.3.1.-, 2.3.1.89 | k141_33_17 or k141_48_16 | -
E N-acetyl-L,L-diaminopimelate aminotransferase | L-Glutamate + N-Acetyl-L-2-amino-6-oxopimelate ⇌ 2-Oxoglutarate + N6-Acetyl-LL-2,6-diaminoheptanedioate | cytosol | 2.6.1.- | k141_375_16 | -
AACT | Acetyl-CoA + 2-Oxoglutarate + H2O + 2 H+ ⇌ CoA + 2 Hydroxybutane 1 2 4 tricarboxylate C7H7O7 | cytosol | - | k141_272_63 | -
HICITD | Homoisocitrate C7H7O7 + NAD+ ⇌ 2 Oxoadipate + CO2 + 3 H+ + NADH | cytosol | - | k141_272_63 | -

Subsystem: Lysine biosynthesis